# Microbial metabolism in diverse environments - Agrococcus sp. SGAir0287 (part 2 of 2)
KEGG pathway agg01120
Organism: Agrococcus sp. SGAir0287 (Prokaryotes > Bacteria > Actinomycetota > Agrococcus)
Derived from the reference map by orthology, which does not show that the pathway is active here.

Further reactions:
* Oxaloacetate <=> Phosphoenolpyruvate. ITP + Oxaloacetate <=> IDP + Phosphoenolpyruvate + CO2 (R00726, EC 4.1.1.32). Catalysed by phosphoenolpyruvate carboxykinase (GTP): C1N71_10080.
* L-Glutamate <=> L-Glutamine. 2 L-Glutamate + NADP+ <=> L-Glutamine + 2-Oxoglutarate + NADPH + H+ (R00114, EC 1.4.1.13). Catalysed by glutamate synthase (NADPH) large chain: C1N71_07510; glutamate synthase (NADPH) small chain: gltD.
* 2-Oxoglutarate <=> Succinyl-CoA. 2-Oxoglutarate + CoA + NAD+ <=> Succinyl-CoA + CO2 + NADH + H+ (R08549, EC 1.2.1.105). Catalysed by dihydrolipoyl dehydrogenase: lpdA; multifunctional 2-oxoglutarate metabolism enzyme: kgd (C1N71_05375).
* 4-Aminobutanoate <=> Succinate semialdehyde. 4-Aminobutanoate + 2-Oxoglutarate <=> Succinate semialdehyde + L-Glutamate (R01648, EC 2.6.1.19). Catalysed by 4-aminobutyrate aminotransferase / (S)-3-amino-2-methylpropionate transaminase / 5-aminovalerate transaminase: gabT, C1N71_09725.
* L-Glutamate <=> L-Glutamyl-tRNA(Glu). tRNA(Glu) + L-Glutamate + ATP <=> L-Glutamyl-tRNA(Glu) + Diphosphate + AMP (R05578, EC 6.1.1.17). Catalysed by glutamyl-tRNA synthetase: C1N71_04340.
* L-Glutamyl-tRNA(Glu) <=> (S)-4-Amino-5-oxopentanoate. L-Glutamyl-tRNA(Glu) + NADPH + H+ <=> (S)-4-Amino-5-oxopentanoate + tRNA(Glu) + NADP+ (R04109, EC 1.2.1.70). Catalysed by glutamyl-tRNA reductase: C1N71_00590.
* (S)-4-Amino-5-oxopentanoate <=> 5-Aminolevulinate. 5-Aminolevulinate <=> (S)-4-Amino-5-oxopentanoate (R02272, EC 5.4.3.8). Catalysed by glutamate-1-semialdehyde 2,1-aminomutase: C1N71_01175.
* 5-Aminolevulinate <=> Porphobilinogen. 2 5-Aminolevulinate <=> Porphobilinogen + 2 H2O (R00036, EC 4.2.1.24). Catalysed by porphobilinogen synthase: C1N71_01170.
* Porphobilinogen <=> Hydroxymethylbilane. 4 Porphobilinogen + H2O <=> Hydroxymethylbilane + 4 Ammonia (R00084, EC 2.5.1.61). Catalysed by hydroxymethylbilane synthase: C1N71_00495.
* Hydroxymethylbilane <=> Uroporphyrinogen III. Hydroxymethylbilane <=> Uroporphyrinogen III + H2O (R03165, EC 4.2.1.75). Catalysed by uroporphyrinogen-III synthase: C1N71_00490.
* 3-Phospho-D-glycerate <=> 3-Phosphonooxypyruvate. 3-Phospho-D-glycerate + NAD+ <=> 3-Phosphonooxypyruvate + NADH + H+ (R01513, EC 1.1.1.95). Catalysed by D-3-phosphoglycerate dehydrogenase / 2-oxoglutarate reductase: C1N71_04285, C1N71_13040.
* D-Fructose 6-phosphate <=> D-Fructose 1,6-bisphosphate. Diphosphate + D-Fructose 6-phosphate <=> Orthophosphate + D-Fructose 1,6-bisphosphate (R00764, EC 2.7.1.90). Catalysed by ATP-dependent phosphofructokinase / diphosphate-dependent phosphofructokinase: C1N71_05310.
* D-Ribose 5-phosphate <=> 5-Phospho-alpha-D-ribose 1-diphosphate. ATP + D-Ribose 5-phosphate <=> AMP + 5-Phospho-alpha-D-ribose 1-diphosphate (R01049, EC 2.7.6.1). Catalysed by ribose-phosphate pyrophosphokinase: C1N71_03855.
* L-Serine <=> O-Acetyl-L-serine. L-Serine + Acetyl-CoA <=> O-Acetyl-L-serine + CoA (R00586, EC 2.3.1.30). Catalysed by serine O-acetyltransferase: cysE (C1N71_09870).
* Hydrogen sulfide + O-Acetyl-L-serine <=> Acetate + L-Cysteine. O-Acetyl-L-serine + Hydrogen sulfide <=> L-Cysteine + Acetate (R00897, EC 2.5.1.47). Catalysed by cysteine synthase: cysK (C1N71_09865).
* L-Serine <=> 5,10-Methylenetetrahydromethanopterin. L-Serine + 5,6,7,8-Tetrahydromethanopterin <=> 5,10-Methylenetetrahydromethanopterin + Glycine + H2O (R09099, EC 2.1.2.1). Catalysed by glycine hydroxymethyltransferase: C1N71_11315.
* 2-Phospho-D-glycerate <=> 3-Phospho-D-glycerate (R01518, EC 5.4.2.11). Catalysed by 2,3-bisphosphoglycerate-dependent phosphoglycerate mutase: C1N71_11170.
* alpha-D-Glucose 6-phosphate <=> beta-D-Fructose 6-phosphate (R02740, EC 5.3.1.9). Catalysed by glucose-6-phosphate isomerase: C1N71_07330.
* Maleylpyruvate <=> 3-Fumarylpyruvate (R03868, EC 5.2.1.4). Catalysed by maleylpyruvate isomerase: C1N71_02385.
* Phenol <=> Catechol. Phenol + Oxygen + NADPH + H+ <=> Catechol + NADP+ + H2O (R00815, EC 1.14.13.7). Catalysed by phenol 2-monooxygenase (NADPH): C1N71_13175.
* 2,3-Dihydroxytoluene <=> 2-Hydroxy-6-keto-2,4-heptadienoate. 2,3-Dihydroxytoluene + Oxygen <=> 2-Hydroxy-6-keto-2,4-heptadienoate (R04089, EC 1.13.11.2). Catalysed by catechol 2,3-dioxygenase: C1N71_06335.
* 3-Cresol <=> 2,3-Dihydroxytoluene. 3-Cresol + Oxygen + NADPH + H+ <=> 2,3-Dihydroxytoluene + NADP+ + H2O (R03566, EC 1.14.13.7). Catalysed by phenol 2-monooxygenase (NADPH): C1N71_13175.
* D-Gluconic acid <=> 6-Phospho-D-gluconate. ATP + D-Gluconic acid <=> ADP + 6-Phospho-D-gluconate (R01737, EC 2.7.1.12). Catalysed by gluconokinase: C1N71_03945.
* L-Aspartate 4-semialdehyde <=> (2S,4S)-4-Hydroxy-2,3,4,5-tetrahydrodipicolinate. L-Aspartate 4-semialdehyde + Pyruvate <=> (2S,4S)-4-Hydroxy-2,3,4,5-tetrahydrodipicolinate + H2O (R10147, EC 4.3.3.7). Catalysed by 4-hydroxy-tetrahydrodipicolinate synthase: dapA (C1N71_09500).
* 5-Hydroxyectoine <=> (2S,3S)-2-Acetamido-3-hydroxy-4-aminobutyrate. 5-Hydroxyectoine + H2O <=> (2S,3S)-2-Acetamido-3-hydroxy-4-aminobutyrate (R13638, EC 3.5.4.44). Catalysed by ectoine hydrolase: C1N71_08255.
* 2-Oxohept-3-enedioate <=> 2,4-Dihydroxyhept-2-enedioate. 2-Oxohept-3-enedioate + H2O <=> 2,4-Dihydroxyhept-2-enedioate (R04132, EC 4.2.1.-). Catalysed by 2-oxo-hept-3-ene-1,7-dioate hydratase: C1N71_04390.
* 3-Oxopimeloyl-CoA <=> Glutaryl-CoA. 3-Oxopimeloyl-CoA + CoA <=> Glutaryl-CoA + Acetyl-CoA (R05586, EC 2.3.1.16). Catalysed by acetyl-CoA acyltransferase: C1N71_07865, C1N71_10775.
* Ammonia <=> L-Glutamine. ATP + L-Glutamate + Ammonia <=> ADP + Orthophosphate + L-Glutamine (R00253, EC 6.3.1.2). Catalysed by glutamine synthetase: glnA (C1N71_08030), C1N71_08050.
* Acrylic acid <=> Acrylamide. Acrylic acid + Ammonia <=> Acrylamide + H2O (R05551, EC 3.5.1.4). Catalysed by amidase: C1N71_08275, C1N71_10140.
* O-Succinyl-L-homoserine + Hydrogen sulfide <=> L-Homocysteine + Succinate (R01288, EC 2.5.1.48). Catalysed by cystathionine gamma-synthase: C1N71_03005, C1N71_06930.
* Hydrogen sulfide <=> Polysulfide. n Hydrogen sulfide + n Quinone <=> Polysulfide + n Hydroquinone (R10152, EC 1.8.5.4). Catalysed by sulfide:quinone oxidoreductase: C1N71_05760.
* Thiosulfate <=> Sulfite. Thiosulfate + Cyanide ion <=> Sulfite + Thiocyanate (R01931, EC 2.8.1.1). Catalysed by thiosulfate/3-mercaptopyruvate sulfurtransferase: C1N71_07840, C1N71_14515.
* Parapyruvate <=> Pyruvate. Parapyruvate <=> 2 Pyruvate (R00008, EC 4.1.3.17). Catalysed by 4-hydroxy-4-methyl-2-oxoglutarate aldolase: C1N71_02430.
* D-Glucose 1-phosphate <=> UDP-glucose. UTP + D-Glucose 1-phosphate <=> Diphosphate + UDP-glucose (R00289, EC 2.7.7.9). Catalysed by UTP--glucose-1-phosphate uridylyltransferase: galU (C1N71_10885).
* UDP-glucose <=> UDP-glucuronate. UDP-glucose + H2O + 2 NAD+ <=> UDP-glucuronate + 2 NADH + 2 H+ (R00286, EC 1.1.1.22). Catalysed by UDPglucose 6-dehydrogenase: C1N71_03645.
* 4-Carboxy-4-hydroxy-2-oxoadipate <=> Pyruvate + Oxaloacetate. 4-Carboxy-4-hydroxy-2-oxoadipate <=> Oxaloacetate + Pyruvate (R00350, EC 4.1.3.17). Catalysed by 4-hydroxy-4-methyl-2-oxoglutarate aldolase: C1N71_02430.
* O-Phospho-L-serine <=> L-Serine. O-Phospho-L-serine + H2O <=> L-Serine + Orthophosphate (R00582, EC 3.1.3.3). Catalysed by phosphoserine phosphatase: serB (C1N71_07160).
* Ethanol <=> Acetaldehyde. Ethanol + NADP+ <=> Acetaldehyde + NADPH + H+ (R00746, EC 1.1.1.2). Catalysed by alcohol dehydrogenase (NADP+): C1N71_02315.
* Ethanol <=> Acetaldehyde. Ethanol + NAD+ <=> Acetaldehyde + NADH + H+ (R00754, EC 1.1.1.1). Catalysed by alcohol dehydrogenase, propanol-preferring: C1N71_02195, C1N71_13870.
* D-Fructose 1-phosphate <=> Glycerone phosphate. D-Fructose 1-phosphate <=> Glycerone phosphate + D-Glyceraldehyde (R02568, EC 4.1.2.13). Catalysed by fructose-bisphosphate aldolase, class II: C1N71_10445.
* alpha-D-Glucose <=> beta-D-Glucose (R01602, EC 5.1.3.3). Catalysed by aldose 1-epimerase: C1N71_11295.
* D-Glucono-1,5-lactone <=> D-Gluconic acid. D-Glucono-1,5-lactone + H2O <=> D-Gluconic acid (R01519, EC 3.1.1.17). Catalysed by gluconolactonase: C1N71_03900.
* beta-D-Glucose <=> beta-D-Glucose 6-phosphate. ATP + beta-D-Glucose <=> ADP + beta-D-Glucose 6-phosphate (R01600, EC 2.7.1.2). Catalysed by glucokinase: C1N71_01440, C1N71_11450.
* beta-D-Glucose <=> beta-D-Glucose 6-phosphate. Polyphosphate + beta-D-Glucose <=> Polyphosphate + beta-D-Glucose 6-phosphate (R02187, EC 2.7.1.63). Catalysed by polyphosphate glucokinase: C1N71_08080.
* alpha-D-Glucose <=> alpha-D-Glucose 6-phosphate. ATP + alpha-D-Glucose <=> ADP + alpha-D-Glucose 6-phosphate (R01786, EC 2.7.1.2). Catalysed by glucokinase: C1N71_01440, C1N71_11450.
* alpha-D-Glucose <=> alpha-D-Glucose 6-phosphate. Polyphosphate + alpha-D-Glucose <=> Polyphosphate + alpha-D-Glucose 6-phosphate (R02189, EC 2.7.1.63). Catalysed by polyphosphate glucokinase: C1N71_08080.
* D-Glucose 1-phosphate <=> alpha-D-Glucose 6-phosphate (R00959, EC 5.4.2.2). Catalysed by phosphoglucomutase: C1N71_02155.
* Benzoyl phosphate <=> Benzoate. Benzoyl phosphate + H2O <=> Benzoate + Orthophosphate (R01421, EC 3.6.1.7). Catalysed by acylphosphatase: C1N71_04545.
* Pyridoxamine <=> Pyridoxal. Pyridoxamine + H2O + Oxygen <=> Pyridoxal + Ammonia + Hydrogen peroxide (R01710, EC 1.4.3.5). Catalysed by pyridoxamine 5'-phosphate oxidase: pdxH (C1N71_11625).
* Pyridoxine <=> Pyridoxal. Pyridoxine + Oxygen <=> Pyridoxal + Hydrogen peroxide (R01711, EC 1.4.3.5). Catalysed by pyridoxamine 5'-phosphate oxidase: pdxH.
* L-Homoserine <=> O-Phospho-L-homoserine. ATP + L-Homoserine <=> ADP + O-Phospho-L-homoserine (R01771, EC 2.7.1.39). Catalysed by homoserine kinase: C1N71_09980.
* O-Phospho-L-homoserine <=> L-Threonine. O-Phospho-L-homoserine + H2O <=> L-Threonine + Orthophosphate (R01466, EC 4.2.3.1). Catalysed by threonine synthase: C1N71_09985.
* L-Threonine <=> Glycine. L-Threonine <=> Glycine + Acetaldehyde (R00751, EC 4.1.2.48). Catalysed by threonine aldolase: C1N71_01465.
* L-Homoserine <=> L-Aspartate 4-semialdehyde. L-Homoserine + NAD+ <=> L-Aspartate 4-semialdehyde + NADH + H+ (R01773, EC 1.1.1.3). Catalysed by homoserine dehydrogenase: C1N71_09990.
* L-Homoserine <=> L-Aspartate 4-semialdehyde. L-Homoserine + NADP+ <=> L-Aspartate 4-semialdehyde + NADPH + H+ (R01775, EC 1.1.1.3). Catalysed by homoserine dehydrogenase: C1N71_09990.
* L-Homoserine <=> O-Succinyl-L-homoserine. Succinyl-CoA + L-Homoserine <=> CoA + O-Succinyl-L-homoserine (R01777, EC 2.3.1.46). Catalysed by homoserine O-acetyltransferase/O-succinyltransferase: C1N71_05410.
* L-Rhamnose <=> L-Rhamnulose (R02437, EC 5.3.1.14). Catalysed by L-rhamnose isomerase / sugar isomerase: rhaI (C1N71_01940).
* L-Rhamnulose <=> L-Rhamnulose 1-phosphate. ATP + L-Rhamnulose <=> ADP + L-Rhamnulose 1-phosphate (R03014, EC 2.7.1.5). Catalysed by rhamnulokinase: C1N71_01950.
* epsilon-Caprolactone <=> 6-Hydroxyhexanoic acid. epsilon-Caprolactone + H2O <=> 6-Hydroxyhexanoic acid (R03751, EC 3.1.1.17). Catalysed by gluconolactonase: C1N71_03900.
* 4-Hydroxyphenylacetate <=> 3,4-Dihydroxyphenylacetate. 4-Hydroxyphenylacetate + Oxygen + NADH + H+ <=> 3,4-Dihydroxyphenylacetate + NAD+ + H2O (R02698, EC 1.14.14.9). Catalysed by 4-hydroxyphenylacetate 3-monooxygenase: C1N71_05285.
* N-Succinyl-LL-2,6-diaminoheptanedioate <=> LL-2,6-Diaminoheptanedioate. N-Succinyl-LL-2,6-diaminoheptanedioate + H2O <=> Succinate + LL-2,6-Diaminoheptanedioate (R02734, EC 3.5.1.18). Catalysed by succinyl-diaminopimelate desuccinylase: C1N71_04840, C1N71_13010.
* LL-2,6-Diaminoheptanedioate <=> meso-2,6-Diaminoheptanedioate (R02735, EC 5.1.1.7). Catalysed by diaminopimelate epimerase: C1N71_09420.
* meso-2,6-Diaminoheptanedioate <=> L-Lysine. meso-2,6-Diaminoheptanedioate <=> L-Lysine + CO2 (R00451, EC 4.1.1.20). Catalysed by diaminopimelate decarboxylase: lysA (C1N71_09995).
* D-Fructose <=> D-Fructose 1-phosphate. Protein N(pi)-phospho-L-histidine + D-Fructose <=> Protein histidine + D-Fructose 1-phosphate (R03232, EC 2.7.1.202). Catalysed by fructose PTS system EIIBC or EIIC component: C1N71_08100.
* 2-Carboxy-2,5-dihydro-5-oxofuran-2-acetate <=> 2-Oxo-2,3-dihydrofuran-5-acetate. 2-Carboxy-2,5-dihydro-5-oxofuran-2-acetate <=> 2-Oxo-2,3-dihydrofuran-5-acetate + CO2 (R03470, EC 4.1.1.44). Catalysed by 4-carboxymuconolactone decarboxylase: C1N71_12840.
* D-Allose 6-phosphate <=> D-Allulose 6-phosphate (R09030, EC 5.3.1.6). Catalysed by ribose 5-phosphate isomerase B: C1N71_00380, C1N71_05980, C1N71_10435.
* 3-Hydroxy-3-(4-methylpent-3-en-1-yl)glutaryl-CoA <=> 7-Methyl-3-oxo-6-octenoyl-CoA. 3-Hydroxy-3-(4-methylpent-3-en-1-yl)glutaryl-CoA <=> 7-Methyl-3-oxo-6-octenoyl-CoA + Acetate (R08090, EC 4.1.3.4). Catalysed by hydroxymethylglutaryl-CoA lyase: C1N71_01665, C1N71_09915.
* 7-Methyl-3-oxo-6-octenoyl-CoA <=> 5-Methylhex-4-enoyl-CoA + Acetyl-CoA. 7-Methyl-3-oxo-6-octenoyl-CoA + CoA <=> 5-Methylhex-4-enoyl-CoA + Acetyl-CoA (R08091, EC 2.3.1.16). Catalysed by acetyl-CoA acyltransferase: C1N71_07865, C1N71_10775.
* (2E)-5-Methylhexa-2,4-dienoyl-CoA <=> 3-Hydroxy-5-methylhex-4-enoyl-CoA. (2E)-5-Methylhexa-2,4-dienoyl-CoA + H2O <=> 3-Hydroxy-5-methylhex-4-enoyl-CoA (R08093, EC 4.2.1.17). Catalysed by enoyl-CoA hydratase: C1N71_02260.
* 5-Methyl-3-oxo-4-hexenoyl-CoA <=> 3-Methylcrotonyl-CoA. 5-Methyl-3-oxo-4-hexenoyl-CoA + CoA <=> 3-Methylcrotonyl-CoA + Acetyl-CoA (R08095, EC 2.3.1.16). Catalysed by acetyl-CoA acyltransferase: C1N71_07865, C1N71_10775.
* O-Phospho-L-serine <=> 3-Phosphonooxypyruvate. O-Phospho-L-serine + 2-Oxoglutarate <=> 3-Phosphonooxypyruvate + L-Glutamate (R04173, EC 2.6.1.52). Catalysed by phosphoserine aminotransferase: C1N71_10965.
* 2,3,4,5-Tetrahydrodipicolinate <=> (2S,4S)-4-Hydroxy-2,3,4,5-tetrahydrodipicolinate. 2,3,4,5-Tetrahydrodipicolinate + NAD+ + H2O <=> (2S,4S)-4-Hydroxy-2,3,4,5-tetrahydrodipicolinate + NADH + H+ (R04198, EC 1.17.1.8). Catalysed by 4-hydroxy-tetrahydrodipicolinate reductase: dapB (C1N71_09520).
* 2,3,4,5-Tetrahydrodipicolinate <=> (2S,4S)-4-Hydroxy-2,3,4,5-tetrahydrodipicolinate. 2,3,4,5-Tetrahydrodipicolinate + NADP+ + H2O <=> (2S,4S)-4-Hydroxy-2,3,4,5-tetrahydrodipicolinate + NADPH + H+ (R04199, EC 1.17.1.8). Catalysed by 4-hydroxy-tetrahydrodipicolinate reductase: dapB.
* 2,3,4,5-Tetrahydrodipicolinate <=> N-Succinyl-2-L-amino-6-oxoheptanedioate. Succinyl-CoA + 2,3,4,5-Tetrahydrodipicolinate + H2O <=> CoA + N-Succinyl-2-L-amino-6-oxoheptanedioate (R04365, EC 2.3.1.117). Catalysed by 2,3,4,5-tetrahydropyridine-2,6-dicarboxylate N-succinyltransferase: C1N71_04835.
* N-Succinyl-LL-2,6-diaminoheptanedioate <=> N-Succinyl-2-L-amino-6-oxoheptanedioate. N-Succinyl-LL-2,6-diaminoheptanedioate + 2-Oxoglutarate <=> N-Succinyl-2-L-amino-6-oxoheptanedioate + L-Glutamate (R04475, EC 2.6.1.17). Catalysed by N-succinyldiaminopimelate aminotransferase: C1N71_05055.
* 3-Sulfocatechol <=> 2-Hydroxymuconate. 3-Sulfocatechol + Oxygen + H2O <=> 2-Hydroxymuconate + Sulfite (R07795, EC 1.13.11.2). Catalysed by catechol 2,3-dioxygenase: C1N71_06335.
* Chloroacetaldehyde <=> Chloroacetic acid. Chloroacetaldehyde + NAD+ + H2O <=> Chloroacetic acid + NADH + H+ (R05286, EC 1.2.1.3). Catalysed by aldehyde dehydrogenase (NAD+): C1N71_05465.
* Chloroacetic acid <=> Glycolate. Chloroacetic acid + H2O <=> Glycolate + Hydrochloric acid (R05287, EC 3.8.1.2). Catalysed by 2-haloacid dehalogenase: C1N71_00825.
* trans-3-Chloro-2-propene-1-ol <=> trans-3-Chloroallyl aldehyde. trans-3-Chloro-2-propene-1-ol + NAD+ <=> trans-3-Chloroallyl aldehyde + NADH + H+ (R05233, EC 1.1.1.1). Catalysed by alcohol dehydrogenase, propanol-preferring: C1N71_02195, C1N71_13870.
* trans-3-Chloroallyl aldehyde <=> trans-3-Chloroacrylic acid. trans-3-Chloroallyl aldehyde + H2O <=> trans-3-Chloroacrylic acid + 2 H+ (R05237, EC 1.2.1.3). Catalysed by aldehyde dehydrogenase (NAD+): C1N71_05465.
* cis-3-Chloro-2-propene-1-ol <=> cis-3-Chloroallyl aldehyde. cis-3-Chloro-2-propene-1-ol + NAD+ <=> cis-3-Chloroallyl aldehyde + NADH + H+ (R05234, EC 1.1.1.1). Catalysed by alcohol dehydrogenase, propanol-preferring: C1N71_02195, C1N71_13870.
* cis-3-Chloroallyl aldehyde <=> cis-3-Chloroacrylic acid. cis-3-Chloroallyl aldehyde + H2O <=> cis-3-Chloroacrylic acid + 2 H+ (R05238, EC 1.2.1.3). Catalysed by aldehyde dehydrogenase (NAD+): C1N71_05465.
* 3-Vinylcatechol <=> 2-Hydroxy-6-oxoocta-2,4,7-trienoate. 3-Vinylcatechol + Oxygen <=> 2-Hydroxy-6-oxoocta-2,4,7-trienoate (R05404, EC 1.13.11.2). Catalysed by catechol 2,3-dioxygenase: C1N71_06335.
* Benzoylacetyl-CoA <=> Benzoyl-CoA. Benzoylacetyl-CoA + CoA <=> Benzoyl-CoA + Acetyl-CoA (R05506, EC 2.3.1.16). Catalysed by acetyl-CoA acyltransferase: C1N71_07865, C1N71_10775.
* Phenylpropanoate <=> cis-3-(Carboxy-ethyl)-3,5-cyclo-hexadiene-1,2-diol. Phenylpropanoate + Oxygen + NADH + H+ <=> cis-3-(Carboxy-ethyl)-3,5-cyclo-hexadiene-1,2-diol + NAD+ (R06782, EC 1.14.12.19). Catalysed by 3-phenylpropionate/trans-cinnamate dioxygenase ferredoxin component: C1N71_07290.
* 4-Chlorocatechol <=> 5-Chloro-2-hydroxymuconic semialdehyde. 4-Chlorocatechol + Oxygen <=> 5-Chloro-2-hydroxymuconic semialdehyde (R05406, EC 1.13.11.2). Catalysed by catechol 2,3-dioxygenase: C1N71_06335.
* 1-Hydroxymethylnaphthalene <=> 1-Naphthaldehyde. 1-Hydroxymethylnaphthalene + NAD+ <=> 1-Naphthaldehyde + NADH + H+ (R06917, EC 1.1.1.1). Catalysed by alcohol dehydrogenase, propanol-preferring: C1N71_02195, C1N71_13870.
* (2-Naphthyl)methanol <=> 2-Naphthaldehyde. (2-Naphthyl)methanol + NAD+ <=> 2-Naphthaldehyde + NADH + H+ (R06927, EC 1.1.1.1). Catalysed by alcohol dehydrogenase, propanol-preferring: C1N71_02195, C1N71_13870.
* 2-Phenylacetamide <=> Phenylacetic acid. 2-Phenylacetamide + H2O <=> Phenylacetic acid + Ammonia (R02540, EC 3.5.1.4). Catalysed by amidase: C1N71_08275, C1N71_10140.
* Benzamide <=> Benzoate. Benzamide + H2O <=> Benzoate + Ammonia (R05590, EC 3.5.1.4). Catalysed by amidase: C1N71_08275, C1N71_10140.
* Methanesulfonic acid <=> Sulfite. Methanesulfonic acid + Reduced FMN + Oxygen <=> FMN + Sulfite + H2O + Formaldehyde (R10206, EC 1.14.14.34, 1.14.14.5). Catalysed by FMN reductase: msuE (C1N71_04790), C1N71_12765.
* 6-Aminohexanoate cyclic oligomer <=> [N-(6-Aminohexanoyl)]n. 6-Aminohexanoate cyclic oligomer + H2O <=> [N-(6-Aminohexanoyl)]n (R10978, EC 3.5.1.117). Catalysed by 6-aminohexanoate-oligomer endohydrolase: C1N71_00300.
* [N-(6-Aminohexanoyl)]n <=> N-(6-Aminohexanoyl)-6-aminohexanoate (R10979, EC 3.5.1.117). Catalysed by 6-aminohexanoate-oligomer endohydrolase: C1N71_00300.
* 3,24-Dioxocholest-4-en-26-oyl-CoA <=> 3-Oxochol-4-en-24-oyl-CoA. 3,24-Dioxocholest-4-en-26-oyl-CoA + CoA <=> 3-Oxochol-4-en-24-oyl-CoA + Propanoyl-CoA (R13467, EC 2.3.1.16). Catalysed by acetyl-CoA acyltransferase: C1N71_07865, C1N71_10775.
* 3,22-Dioxochol-4-en-24-oyl-CoA <=> 3-Oxopregnene-20-carboxyl-CoA. 3,22-Dioxochol-4-en-24-oyl-CoA + CoA <=> 3-Oxopregnene-20-carboxyl-CoA + Acetyl-CoA (R13471, EC 2.3.1.16). Catalysed by acetyl-CoA acyltransferase: C1N71_07865, C1N71_10775.
* 3-[(3aS,4S,5R,7aS)-5-Hydroxy-7a-methyl-1-oxooctahydro-1H-inden-4-yl]-3-oxopropanoyl-CoA <=> (3aS,4S,5R,7aS)-5-Hydroxy-7a-methyl-1-oxooctahydro-1H-indene-4-carboxyl-CoA + Acetyl-CoA. 3-[(3aS,4S,5R,7aS)-5-Hydroxy-7a-methyl-1-oxooctahydro-1H-inden-4-yl]-3-oxopropanoyl-CoA + CoA <=> (3aS,4S,5R,7aS)-5-Hydroxy-7a-methyl-1-oxooctahydro-1H-indene-4-carboxyl-CoA + Acetyl-CoA (R13479, EC 2.3.1.16). Catalysed by acetyl-CoA acyltransferase: C1N71_07865, C1N71_10775.
* 9-Carboxy-6-methyl-3,7-dioxononanoyl-CoA <=> 7-Carboxy-4-methyl-5-oxoheptanoyl-CoA. 9-Carboxy-6-methyl-3,7-dioxononanoyl-CoA + CoA <=> 7-Carboxy-4-methyl-5-oxoheptanoyl-CoA + Acetyl-CoA (R13483, EC 2.3.1.16). Catalysed by acetyl-CoA acyltransferase: C1N71_07865, C1N71_10775.

Modules complete in this genome:
* Pentose phosphate pathway (Pentose phosphate cycle) (M00004)
* Pentose phosphate pathway, oxidative phase, glucose-6P => ribulose-5P (M00006)
* Pentose phosphate pathway, non-oxidative phase, fructose-6P => ribose-5P (M00007)
* Phosphate acetyltransferase-acetate kinase pathway, acetyl-CoA => acetate (M00579)
* Methylcitrate cycle (M00982)
